Model Exported from COBRA Toolbox (Chao-NNU/Fusarium-fujikuroi-model): Exchange and demand reactions
Organism: an organism or community that the file does not name
90 reactions.

Boundary reactions, cytosol or cytosol, both ways: ACP.
Boundary reactions, extracellular, both ways: Ca2 plus; H2O; O2; Phosphate; CO2; PPi; NH3; D_Glucose; Mn2 plus; Sulfate; Cu2 plus; H plus; Co2 plus; K plus; Hypoxanthine; Mg; Iron (Fe3+); Zn2 plus; Cl; Biotin; L_Leucine; L_Arginine; L_Methionine; L_Proline; L_Isoleucine; L_Lysine; L_Valine; L_Glutamate; Glycine; L_Glutamine; L_Alanine; L_Aspartate; L_Asparagine; L_Histidine; L_Serine; L_Phenylalanine; L_Tryptophan; L_Threonine; L_Cysteine; L_Tyrosine.
Boundary reactions, extracellular, leaves the system: Starch; Sucrose; Glycerol; D_Fructose; D_Mannitol; Nitrite; Uracil; Galactose; L_Inositol; D_Mannose; Xylose; Nitrate; L_Arabinose; Ni2 plus; H2S2O3; Thiamin; Cytosine; Hg2 plus; BET; Na plus; Cd2 plus; Cys_Gly; Allantoin; Pb; Gly_Gln; gly asn L; ala L Thr L; Ala_Leu; Ala_His; L_alanylglycine; ala L glu L; Ala_Gln; gly pro L; gly asp L; met L ala L; Gly_Met; gly glu L; ala L asp L; Gly_Cys; Gly_Leu; Gly_Phe; Gly_Tyr; Gibberellin A1; Gibberellin A3; Gibberellin A4; Gibberellin A7; Pyruvate; Oxaloacetate; Citrate.